Pathway: Aminoacyl-tRNA biosynthesis - Saccharolobus islandicus M.16.4
KEGG pathway sid00970
Organism: Saccharolobus islandicus M.16.4 (Prokaryotes > Archaea > Thermoproteota > Saccharolobus)
The steps and any description are KEGG's general ones. This genome's genes are matched to them by orthology.
Class: Genetic Information Processing > Translation

Reactions
  L-Tyrosine => L-Tyrosyl-tRNA(Tyr). ATP + L-Tyrosine + tRNA(Tyr) <=> AMP + Diphosphate + L-Tyrosyl-tRNA(Tyr) (R02918, EC 6.1.1.1). Catalysed by tyrosyl-tRNA synthetase: M164_2049.
  L-Alanine => L-Alanyl-tRNA. ATP + L-Alanine + tRNA(Ala) <=> AMP + Diphosphate + L-Alanyl-tRNA (R03038, EC 6.1.1.7). Catalysed by alanyl-tRNA synthetase: M164_1812, M164_0462.
  L-Arginine => L-Arginyl-tRNA(Arg). ATP + L-Arginine + tRNA(Arg) <=> AMP + Diphosphate + L-Arginyl-tRNA(Arg) (R03646, EC 6.1.1.19). Catalysed by arginyl-tRNA synthetase: M164_1339.
  L-Aspartate => L-Aspartyl-tRNA(Asn). ATP + L-Aspartate + tRNA(Asn) <=> AMP + Diphosphate + L-Aspartyl-tRNA(Asn) (R03647, EC 6.1.1.23). Catalysed by nondiscriminating aspartyl-tRNA synthetase: M164_1972.
  L-Asparaginyl-tRNA(Asn) => L-Aspartyl-tRNA(Asn). L-Asparaginyl-tRNA(Asn) + L-Glutamate + Orthophosphate + ADP <=> L-Aspartyl-tRNA(Asn) + L-Glutamine + ATP + H2O (R04212, EC 6.3.5.6). Catalysed by aspartyl-tRNA(Asn)/glutamyl-tRNA(Gln) amidotransferase subunit A: M164_1253, M164_1369; aspartyl-tRNA(Asn)/glutamyl-tRNA(Gln) amidotransferase subunit B: M164_1911; aspartyl-tRNA(Asn)/glutamyl-tRNA(Gln) amidotransferase subunit C: M164_1252.
  L-Cysteine => L-Cysteinyl-tRNA(Cys). ATP + L-Cysteine + tRNA(Cys) <=> AMP + Diphosphate + L-Cysteinyl-tRNA(Cys) (R03650, EC 6.1.1.16). Catalysed by cysteinyl-tRNA synthetase: M164_0091.
  Glutaminyl-tRNA => L-Glutamyl-tRNA(Gln). Glutaminyl-tRNA + L-Glutamate + Orthophosphate + ADP <=> L-Glutamyl-tRNA(Gln) + L-Glutamine + ATP + H2O (R03905, EC 6.3.5.7). Catalysed by aspartyl-tRNA(Asn)/glutamyl-tRNA(Gln) amidotransferase subunit A: M164_1253, M164_1369; aspartyl-tRNA(Asn)/glutamyl-tRNA(Gln) amidotransferase subunit B: M164_1911; aspartyl-tRNA(Asn)/glutamyl-tRNA(Gln) amidotransferase subunit C: M164_1252; glutamyl-tRNA(Gln) amidotransferase subunit E: M164_1274; glutamyl-tRNA(Gln) amidotransferase subunit D: M164_1273.
  Glycine => Glycyl-tRNA(Gly). ATP + Glycine + tRNA(Gly) <=> AMP + Diphosphate + Glycyl-tRNA(Gly) (R03654, EC 6.1.1.14). Catalysed by glycyl-tRNA synthetase: M164_1710.
  L-Histidine => L-Histidyl-tRNA(His). ATP + L-Histidine + tRNA(His) <=> AMP + Diphosphate + L-Histidyl-tRNA(His) (R03655, EC 6.1.1.21). Catalysed by histidyl-tRNA synthetase: M164_1870.
  L-Isoleucine => L-Isoleucyl-tRNA(Ile). ATP + L-Isoleucine + tRNA(Ile) <=> AMP + Diphosphate + L-Isoleucyl-tRNA(Ile) (R03656, EC 6.1.1.5). Catalysed by isoleucyl-tRNA synthetase: M164_1412.
  L-Leucine => L-Leucyl-tRNA. ATP + L-Leucine + tRNA(Leu) <=> AMP + Diphosphate + L-Leucyl-tRNA (R03657, EC 6.1.1.4). Catalysed by leucyl-tRNA synthetase: M164_1649, M164_1539.
  L-Lysine => L-Lysyl-tRNA. ATP + L-Lysine + tRNA(Lys) <=> AMP + Diphosphate + L-Lysyl-tRNA (R03658, EC 6.1.1.6). Catalysed by lysyl-tRNA synthetase, class II: M164_2040.
  L-Methionine => L-Methionyl-tRNA. ATP + L-Methionine + tRNA(Met) <=> AMP + Diphosphate + L-Methionyl-tRNA (R03659, EC 6.1.1.10). Catalysed by methionyl-tRNA synthetase: M164_1567.
  L-Phenylalanine => L-Phenylalanyl-tRNA(Phe). ATP + L-Phenylalanine + tRNA(Phe) <=> AMP + Diphosphate + L-Phenylalanyl-tRNA(Phe) (R03660, EC 6.1.1.20). Catalysed by phenylalanyl-tRNA synthetase alpha chain: M164_2031; phenylalanyl-tRNA synthetase beta chain: M164_2030.
  L-Proline => L-Prolyl-tRNA(Pro). ATP + L-Proline + tRNA(Pro) <=> AMP + Diphosphate + L-Prolyl-tRNA(Pro) (R03661, EC 6.1.1.15). Catalysed by prolyl-tRNA synthetase: M164_1558.
  L-Serine => L-Seryl-tRNA(Ser). ATP + L-Serine + tRNA(Ser) <=> AMP + Diphosphate + L-Seryl-tRNA(Ser) (R03662, EC 6.1.1.11). Catalysed by seryl-tRNA synthetase: M164_1527.
  L-Threonine => L-Threonyl-tRNA(Thr). ATP + L-Threonine + tRNA(Thr) <=> AMP + Diphosphate + L-Threonyl-tRNA(Thr) (R03663, EC 6.1.1.3). Catalysed by threonyl-tRNA synthetase: M164_0290.
  L-Tryptophan => L-Tryptophanyl-tRNA(Trp). ATP + L-Tryptophan + tRNA(Trp) <=> AMP + Diphosphate + L-Tryptophanyl-tRNA(Trp) (R03664, EC 6.1.1.2). Catalysed by tryptophanyl-tRNA synthetase: M164_1699.
  L-Valine => L-Valyl-tRNA(Val). ATP + L-Valine + tRNA(Val) <=> AMP + Diphosphate + L-Valyl-tRNA(Val) (R03665, EC 6.1.1.9). Catalysed by valyl-tRNA synthetase: M164_1307.
  L-Aspartate => L-Aspartyl-tRNA(Asp). tRNA(Asp) + L-Aspartate + ATP <=> L-Aspartyl-tRNA(Asp) + Diphosphate + AMP (R05577, EC 6.1.1.23). Catalysed by nondiscriminating aspartyl-tRNA synthetase: M164_1972.
  L-Glutamate => L-Glutamyl-tRNA(Glu). tRNA(Glu) + L-Glutamate + ATP <=> L-Glutamyl-tRNA(Glu) + Diphosphate + AMP (R05578, EC 6.1.1.17). Catalysed by glutamyl-tRNA synthetase: M164_2038.
  L-Serine => L-Seryl-tRNA(Sec). ATP + L-Serine + tRNA(Sec) <=> AMP + Diphosphate + L-Seryl-tRNA(Sec) (R08218, EC 6.1.1.11). Catalysed by seryl-tRNA synthetase: M164_1527.

Other genes on the map
  M164_R0030: tRNA-Ala [K14218]
  M164_R0003: tRNA-Ala [K14218]
  M164_R0037: tRNA-Ala [K14218]
  M164_R0012: tRNA-Arg [K14219]
  M164_R0034: tRNA-Arg [K14219]
  M164_R0033: tRNA-OTHER [K14219]
  M164_R0032: tRNA-Arg [K14219]
  M164_R0023: tRNA-Arg [K14219]
  M164_R0048: tRNA-Asn [K14220]
  M164_R0041: tRNA-Asp [K14221]
  M164_R0010: tRNA-Gln [K14223]
  M164_R0027: tRNA-Gln [K14223]
  M164_R0025: tRNA-Glu [K14224]
  M164_R0014: tRNA-Glu [K14224]
  M164_R0026: tRNA-Gly [K14225]
  M164_R0029: tRNA-Gly [K14225]
  M164_R0022: tRNA-Gly [K14225]
  M164_R0042: tRNA-His [K14226]
  M164_R0004: tRNA-OTHER [K14227]
  M164_R0020: tRNA-Leu [K14228]
  M164_R0001: pseudogene [K14228]
  M164_R0009: tRNA-Leu [K14228]
  M164_R0002: tRNA-Leu [K14228]
  M164_R0019: tRNA-Leu [K14228]
  M164_R0013: tRNA-Leu [K14228]
  M164_R0044: tRNA-OTHER [K14229]
  M164_R0043: tRNA-Lys [K14229]
  M164_R0024: tRNA-Met [K14230]
  M164_R0018: tRNA-Met [K14230]
  M164_R0040: tRNA-Met [K14230]
  M164_R0021: tRNA-Phe [K14231]
  M164_R0049: tRNA-Pro [K14232]
  M164_R0031: tRNA-Pro [K14232]
  M164_R0005: tRNA-Pro [K14232]
  M164_R0028: tRNA-Ser [K14233]
  M164_R0017: pseudogene [K14233]
  M164_R0047: tRNA-Ser [K14233]
  M164_R0039: tRNA-Ser [K14233]
  M164_R0038: tRNA-Thr [K14234]
  M164_R0011: tRNA-Thr [K14234]
  M164_R0050: tRNA-Thr [K14234]
  M164_R0016: tRNA-Tyr [K14236]
  M164_R0045: tRNA-Val [K14237]
  M164_R0035: tRNA-Val [K14237]
  M164_R0015: tRNA-Val [K14237]

Compounds on the reference map, across all species
L-Glutamate; Glycine; L-Alanine; L-Lysine; L-Aspartate; L-Arginine; L-Glutamine; L-Serine; L-Methionine; L-Tryptophan; L-Phenylalanine; L-Tyrosine; L-Cysteine; Tetrahydrofolate; L-Leucine; L-Histidine; L-Proline; L-Asparagine; L-Valine; L-Threonine; 10-Formyltetrahydrofolate; L-Isoleucine; L-Alanyl-tRNA; O-Phospho-L-serine; L-Lysyl-tRNA; L-Leucyl-tRNA; L-Arginyl-tRNA(Arg); Glutaminyl-tRNA; Glycyl-tRNA(Gly); L-Methionyl-tRNA; L-Seryl-tRNA(Ser); L-Valyl-tRNA(Val); L-Prolyl-tRNA(Pro); L-Tyrosyl-tRNA(Tyr); L-Aspartyl-tRNA(Asp); L-Glutamyl-tRNA(Glu); L-Histidyl-tRNA(His); L-Threonyl-tRNA(Thr); L-Cysteinyl-tRNA(Cys); L-Isoleucyl-tRNA(Ile); N-Formylmethionyl-tRNA; L-Asparaginyl-tRNA(Asn); L-Phenylalanyl-tRNA(Phe); L-Tryptophanyl-tRNA(Trp); L-Glutamyl-tRNA(Gln); L-Aspartyl-tRNA(Asn); L-Seryl-tRNA(Sec); L-Selenocysteinyl-tRNA(Sec); L-Pyrrolysine; O-Phosphoseryl-tRNA(Sec); O-Phosphoseryl-tRNA(Cys); L-Pyrrolysyl-tRNA(Pyl)

Related pathways
  Alanine, aspartate and glutamate metabolism; Glycine, serine and threonine metabolism; Cysteine and methionine metabolism; Valine, leucine and isoleucine biosynthesis; Lysine biosynthesis; Arginine and proline metabolism; Histidine metabolism; Tryptophan metabolism; Phenylalanine, tyrosine and tryptophan biosynthesis
